Pathway: Pyruvate metabolism - Corynebacterium sp. 21KM1197
KEGG pathway corm00620
Organism: Corynebacterium sp. 21KM1197
Derived from the reference map by orthology, which does not show that the pathway is active here.
Only part of this genome's gene assignments is listed here.
Class: Metabolism > Carbohydrate metabolism

[Reactions]
Pyruvate + Thiamin diphosphate => 2-(alpha-Hydroxyethyl)thiamine diphosphate. Pyruvate + Thiamin diphosphate <=> 2-(alpha-Hydroxyethyl)thiamine diphosphate + CO2 (R00014, EC 1.2.4.1). Catalysed by pyruvate dehydrogenase E1 component: aceE (OLW90_08010).
2-(alpha-Hydroxyethyl)thiamine diphosphate + Enzyme N6-(lipoyl)lysine <=> [Dihydrolipoyllysine-residue acetyltransferase] S-acetyldihydrolipoyllysine + Thiamin diphosphate (R03270, EC 1.2.4.1). Catalysed by pyruvate dehydrogenase E1 component: aceE.
Enzyme N6-(dihydrolipoyl)lysine <=> Enzyme N6-(lipoyl)lysine. Enzyme N6-(dihydrolipoyl)lysine + NAD+ <=> Enzyme N6-(lipoyl)lysine + NADH + H+ (R07618, EC 1.8.1.4). Catalysed by dihydrolipoyl dehydrogenase: lpdA (OLW90_01150).
Phosphoenolpyruvate => Pyruvate. ATP + Pyruvate <=> ADP + Phosphoenolpyruvate (R00200, EC 2.7.1.40). Catalysed by pyruvate kinase: pyk (OLW90_07280).
Phosphoenolpyruvate => Pyruvate. Nucleoside triphosphate + Pyruvate <=> NDP + Phosphoenolpyruvate (R02320, EC 2.7.1.40). Catalysed by pyruvate kinase: pyk.
